Glycerolipid metabolism in Limosilactobacillus mucosae LM1
Subsystem of KBase model GCF_000248095.2, a genome-scale metabolic model of Limosilactobacillus mucosae LM1. It holds 4 reactions and 9 genes.
The model file names no subsystems; reactions are grouped by the subsystem or pathway that their identifiers have in BiGG, VMH, KEGG or MetaCyc, so a group may be only a fragment of its pathway.

1. glycerol:NAD+ 2-oxidoreductase, EC 1.1.1.6
   NAD + Glycerol <-> NADH + H+ + Glycerone  (cytosol)
   Genes: LBLM1_RS04885 and LBLM1_RS06205

2. ATP:glycerol 3-phosphotransferase, EC 2.7.1.30
   ATP + Glycerol <-> ADP + H+ + Glycerol-3-phosphate  (cytosol)
   Genes: LBLM1_RS03960

3. Glycerol:NAD+ oxidoreductase, EC 1.1.1.-, 1.1.1.1, 1.1.1.21
   NAD + Glycerol <-> NADH + H+ + D-Glyceraldehyde  (cytosol)
   Genes: LBLM1_RS05470 and LBLM1_RS06570 and LBLM1_RS01140 and LBLM1_RS01450 and LBLM1_RS09520

4. propane-1,3-diol:NAD+ 1-oxidoreductase, EC 1.1.1.202
   NAD + 1,3-Propanediol <-> NADH + H+ + 3-Hydroxypropanal  (cytosol)
   Genes: LBLM1_RS04780

Genes: LBLM1_RS04885, LBLM1_RS06205, LBLM1_RS03960, LBLM1_RS05470, LBLM1_RS06570, LBLM1_RS01140, LBLM1_RS01450, LBLM1_RS09520, LBLM1_RS04780